Flavonoid, isoflavonoid, and polyphenol metabolism in Escherichia coli KTE60
Subsystem of AGORA2 Escherichia coli KTE60, a genome-scale metabolic model of Escherichia coli KTE60, version 2.01. It holds 23 reactions and 21 genes.

- S-Adenosyl-L-methionine + zymosterol ⇌ S-Adenosyl-L-homocysteine + Fecosterol + proton in the cytosol. S-Adenosyl-L-methionine:zymosterol C-methyltransferase, encoded by A1SS_RS16265 or WP_000816232.1.
- S-Adenosyl-L-methionine + Cycloartenol ⇌ 24-Methylenecycloartanol + S-Adenosyl-L-homocysteine + proton in the cytosol. S-Adenosyl-L-methionine: Cycloartenol Methyltransferase, encoded by A1SS_RS16265 or WP_000816232.1.
- Protein N6,N6-dimethyl-L-lysine + S-Adenosyl-L-methionine ⇌ Protein N6,N6,N6-trimethyl-L-lysine + S-Adenosyl-L-homocysteine in the cytosol. S-Adenosyl-L-methionine:cytochrome-c-L-lysine N6-methyltransferase, encoded by A1SS_RS18890.
- S-Adenosyl-L-methionine + Calmodulin L-lysine ⇌ S-Adenosyl-L-homocysteine + Calmodulin N6-methyl-L-lysine + proton in the cytosol. S-Adenosyl-L-methionine:calmodulin-L-lysine N6-methyltransferase, encoded by A1SS_RS18890.
- 16-Methoxy-2,3-dihydro-3-hydroxytabersonine + S-Adenosyl-L-methionine ⇌ S-Adenosyl-L-homocysteine + Deacetoxyvindoline + proton in the cytosol. S-adenosyl-L-methionine:16-methoxy-2,3-dihydro-3-hydroxytabersonine N-methyltransferase, encoded by A1SS_RS20410 or WP_000805462.1.
- S-Adenosyl-L-methionine + Apigenin ⇌ Acacetin + S-Adenosyl-L-homocysteine + proton in the cytosol. S-Adenosyl-L-methionine:5,7,4-trihydroxyflavone 4-O-methyltransferase, encoded by A1SS_RS02100 or WP_000098896.1.
- Caffeoyl-CoA + Pelargonidin 3,5-di-beta-D-glucoside ⇌ Coenzyme A + proton + Pelargonidin 3-glucoside 5-caffeoylglucoside in the cytosol. hydroxycinnamoyl-CoA:anthocyanidin 3,5-diglucoside 5-O-glucoside-6-O-hydroxycinnamoyltransferase, encoded by A1SS_RS11605.
- Caffeoyl-CoA + Delphinidin 3,5-diglucoside ⇌ Coenzyme A + Delphinidin 3-glucoside 5-caffoyl-glucoside + proton in the cytosol. hydroxycinnamoyl-CoA:anthocyanidin 3,5-diglucoside 5-O-glucoside-6-O-hydroxycinnamoyltransferase, encoded by A1SS_RS11605.
- 4-coumaroyl-CoA(4-) + Pelargonidin 3,5-di-beta-D-glucoside ⇌ Pelargonidin 3-O-beta-D-glucoside 5-O-(6-coumaroyl-beta-D-glucoside) + Coenzyme A in the cytosol. hydroxycinnamoyl-CoA:anthocyanidin 3,5-diglucoside 5-O-glucoside-6-O-hydroxycinnamoyltransferase, encoded by A1SS_RS11605.
- 4-coumaroyl-CoA(4-) + Delphinidin 3,5-diglucoside ⇌ Delphinidin 3-O-beta-D-glucoside 5-O-(6-coumaroyl-beta-D-glucoside) + Coenzyme A in the cytosol. hydroxycinnamoyl-CoA:anthocyanidin 3,5-diglucoside 5-O-glucoside-6-O-hydroxycinnamoyltransferase, encoded by A1SS_RS11605.
- Caffeoyl-CoA + Cyanin ⇌ Cyanidin 3-glucoside 5-caffeoylglucoside + Coenzyme A + proton in the cytosol. hydroxycinnamoyl-CoA:anthocyanidin 3,5-diglucoside 5-O-glucoside-6-O-hydroxycinnamoyltransferase, encoded by A1SS_RS11605.
- 4-coumaroyl-CoA(4-) + Cyanin ⇌ Cyanidin 3-O-beta-D-glucoside 5-O-(6-coumaroyl-beta-D-glucoside) + Coenzyme A in the cytosol. hydroxycinnamoyl-CoA:anthocyanidin 3,5-diglucoside 5-O-glucoside-6-O-hydroxycinnamoyltransferase, encoded by A1SS_RS11605.
- Kievitone hydrate ⇌ Water + Kievitone in the cytosol. Kievitone-hydrate hydro-lyase, encoded by A1SS_RS03875.
- 4-Methylumbelliferyl acetate + Water ⇌ Acetate + proton + Hymecromone in the cytosol. 4-Methylumbelliferyl-acetate acylhydrolase, encoded by A1SS_RS08115 or WP_000801819.1.
- anthranilate + Malonyl-CoA ⇌ Coenzyme A + N-Malonylanthranilate in the cytosol. Malonyl-CoA:anthranilate N-malonyltransferase, encoded by A1SS_RS20260 or WP_001186653.1.
- Nicotinamide adenine dinucleotide + (R)-Mandelate ⇌ Benzoylformate + proton + Nicotinamide adenine dinucleotide - reduced in the cytosol. (R)-mandelate:NAD+ 2-oxidoreductase, encoded by WP_001289179.1 or WP_000799949.1 or A1SS_RS13190.
- O2 + Quercetin ⇌ 2-Protocatechoylphloroglucinolcarboxylate + carbon monoxide in the cytosol. quercetin:oxygen 2,3-oxidoreductase (decyclizing), encoded by WP_000639816.1.
- Water + Nicotinamide adenine dinucleotide + (R)-(+)-Citronellal ⇌ Citronellate + 2 proton + Nicotinamide adenine dinucleotide - reduced in the cytosol. (R)-(+)-Citronellal:NAD+ Oxidoreductase, encoded by A1SS_RS13190 or WP_001289179.1 or WP_000799949.1.
- Water + Nicotinamide adenine dinucleotide + (S)-3,7-Dimethyloct-6-enal ⇌ Citronellate + 2 proton + Nicotinamide adenine dinucleotide - reduced in the cytosol. (S)-(-)-Citronellal:NAD+ Oxidoreductase, encoded by A1SS_RS13190 or WP_001289179.1 or WP_000799949.1.
- Nicotinamide adenine dinucleotide phosphate + Thiomorpholine 3-carboxylate ⇌ 3,4-Dehydrothiomorpholine-3-carboxylate + proton + Nicotinamide adenine dinucleotide phosphate - reduced in the cytosol. thiomorpholine-3-carboxylate:NADP+ 5,6-oxidoreductase, encoded by WP_001179443.1 or A1SS_RS06140.
- Nicotinamide adenine dinucleotide + Thiomorpholine 3-carboxylate ⇌ 3,4-Dehydrothiomorpholine-3-carboxylate + proton + Nicotinamide adenine dinucleotide - reduced in the cytosol. thiomorpholine-3-carboxylate:NAD+ 5,6-oxidoreductase, encoded by WP_001179443.1 or A1SS_RS06140.
- Violaxanthin ⇌ Neoxanthin in the cytosol. violaxanthin-neoxanthin isomerase (epoxide-opening), encoded by A1SS_RS21125 or A1SS_RS07025.
- 9-cis-Neoxanthin ⇌ 9-cis-Violaxanthin in the cytosol. violaxanthin-neoxanthin isomerase (epoxide-opening), encoded by A1SS_RS07025 or A1SS_RS21125.